Path2Models BMID000000141012: Lysine degradation
Organism: Aeromonas hydrophila subsp. hydrophila (strain ATCC 7966 / NCIB 9240)
10 reactions and 10 genes.
The model assigns no subsystems; reactions are grouped by the KEGG pathway of their KEGG reaction, so a group may be only a fragment of its pathway. Arrows are two-way because the pipeline did not curate directions.

1. (S)-3-Hydroxybutanoyl-CoA hydro-lyase (MNXR1863_i), EC 4.2.1.-, 4.2.1.116, 4.2.1.17, 4.2.1.55
   H2O + crotonoyl-CoA(4-) <-> (S)-3-hydroxybutanoyl-CoA(4-)  (intracellular)
   Genes: fadB or fadJ
   KEGG R03026

2. (S)-3-Hydroxybutanoyl-CoA:NAD+ oxidoreductase (MNXR2899_i), EC 1.1.1.157, 1.1.1.211, 1.1.1.35
   H(+) + NADH(2-) + acetoacetyl-CoA(4-) <-> (S)-3-hydroxybutanoyl-CoA(4-) + NAD(+)  (intracellular)
   Genes: fadB or fadJ
   KEGG R01975

3. 4-Trimethylammoniobutanal:NAD+ 1-oxidoreductase (MNXR6959_i), EC 1.2.1.3, 1.2.1.47
   H2O + NAD(+) + 4-trimethylammoniobutanal <-> 2 H(+) + NADH(2-) + 4-(trimethylammonio)butanoate  (intracellular)
   Genes: exaC
   KEGG R03283

4. Butanoyl-CoA:(acceptor) 2,3-oxidoreductase (MNXR410_i), EC 1.3.1.44, 1.3.8.1, 1.3.99.2
   H(+) + NADH(2-) + crotonoyl-CoA(4-) <-> butanoyl-CoA + NAD(+)  (intracellular)
   Genes: fadE
   KEGG R01171

5. Acetyl-CoA:acetyl-CoA C-acetyltransferase (MNXR341_i), EC 2.3.1.16, 2.3.1.9
   CoA + acetoacetyl-CoA(4-) <-> 2 acetyl-CoA(4-)  (intracellular)
   Genes: AHA_RS10845
   KEGG R00238

6. L-2-aminoadipate:2-oxoglutarate aminotransferase (MNXR30562_i), EC 2.6.1.39
   2-oxoglutarate + L-2-aminoadipate <-> 2-oxoadipate(2-) + L-glutamate  (intracellular)
   Genes: AHA_RS17610
   KEGG R01939

7. 2-Oxoadipate:lipoamde 2-oxidoreductase(decarboxylating and acceptor-succinylating) (MNXR48472_i), EC 1.2.4.2
   2 H(+) + 2-oxoadipate(2-) + Enzyme N6-(lipoyl)lysine <-> CO(2) + [Dihydrolipoyllysine-residue succinyltransferase] S-glutaryldihydrolipoyllysine  (intracellular)
   Genes: sucA
   KEGG R01940

8. Glutaryl-CoA:dihydrolipoamide S-succinyltransferase (MNXR15077_i), EC 2.3.1.61
   dihydrolipoylprotein + glutaryl-CoA(5-) <-> CoA + [Dihydrolipoyllysine-residue succinyltransferase] S-glutaryldihydrolipoyllysine  (intracellular)
   Genes: odhB
   KEGG R02571

9. Glutaryl-CoA:(acceptor) 2,3-oxidoreductase (decarboxylating) (MNXR58248_i), EC 1.3.8.6, 1.3.99.7
   CO(2) + crotonoyl-CoA(4-) + a reduced electron-transfer flavoprotein <-> Electron-transferring flavoprotein + glutaryl-CoA(5-)  (intracellular)
   Genes: AHA_RS06295
   KEGG R02488

10. L-lysine carboxy-lyase (cadaverine-forming) (MNXR3346_i), EC 4.1.1.18
   H(+) + L-lysinium(1+) <-> CO(2) + cadaverine  (intracellular)
   Genes: AHA_RS06015
   KEGG R00462